# Cardiolipin Biosynthesis CL(11:0/a-13:0/19:0/i-22:0) (PW187495)

Organism: Homo sapiens
Category: Metabolic

## Summary
Cardiolipin (CL) is an important component of the inner mitochondrial membrane where it constitutes about 20% of the total lipid composition. It is essential for the optimal function of numerous enzymes that are involved in mitochondrial energy metabolism (Wikipedia). Cardiolipin biosynthesis occurs mainly in the mitochondria, but there also exists an alternative synthesis route for CDP-diacylglycerol that takes place in the endoplasmic reticulum. This second route may supplement this pathway. All membrane-localized enzymes are coloured dark green in the image. First, dihydroxyacetone phosphate (or glycerone phosphate) from glycolysis is used by the cytosolic enzyme glycerol-3-phosphate dehydrogenase [NAD(+)] to synthesize sn-glycerol 3-phosphate. Second, the mitochondrial outer membrane enzyme glycerol-3-phosphate acyltransferase esterifies an acyl-group to the sn-1 position of sn-glycerol 3-phosphate to form 1-acyl-sn-glycerol 3-phosphate (lysophosphatidic acid or LPA). Third, the enzyme 1-acyl-sn-glycerol-3-phosphate acyltransferase converts LPA into phosphatidic acid (PA or 1,2-diacyl-sn-glycerol 3-phosphate) by esterifying an acyl-group to the sn-2 position of the glycerol backbone. PA is then transferred to the inner mitochondrial membrane to continue cardiolipin synthesis. Fourth, magnesium-dependent phosphatidate cytidylyltransferase catalyzes the conversion of PA into CDP-diacylglycerol. Fifth, CDP-diacylglycerol--glycerol-3-phosphate 3-phosphatidyltransferase synthesizes phosphatidylglycerophosphate (PGP). Sixth, phosphatidylglycerophosphatase and protein-tyrosine phosphatase dephosphorylates PGP to form phosphatidylglycerol (PG). Last, cardiolipin synthase catalyzes the synthesis of cardiolipin by transferring a phosphatidyl group from a second CDP-diacylglycerol to PG. It requires a divalent metal cation cofactor.

## References
PMID 16678169, PMID 21173190, PMID 22409430, PMID 18238778